Cardiolipin Biosynthesis CL(11:0/i-15:0/20:0/25:0) (SMP0262379, PW264173)

Organism: Mus musculus
Category: Metabolite Pathway / Metabolic
Propagated by homology from PW189676

Summary:
Cardiolipin (CL) is an important component of the inner mitochondrial membrane where it constitutes about 20% of the total lipid composition. It is essential for the optimal function of numerous enzymes that are involved in mitochondrial energy metabolism (Wikipedia). Cardiolipin biosynthesis occurs mainly in the mitochondria, but there also exists an alternative synthesis route for CDP-diacylglycerol that takes place in the endoplasmic reticulum. This second route may supplement this pathway. All membrane-localized enzymes are coloured dark green in the image. First, dihydroxyacetone phosphate (or glycerone phosphate) from glycolysis is used by the cytosolic enzyme glycerol-3-phosphate dehydrogenase [NAD(+)] to synthesize sn-glycerol 3-phosphate. Second, the mitochondrial outer membrane enzyme glycerol-3-phosphate acyltransferase esterifies an acyl-group to the sn-1 position of sn-glycerol 3-phosphate to form 1-acyl-sn-glycerol 3-phosphate (lysophosphatidic acid or LPA). Third, the enzyme 1-acyl-sn-glycerol-3-phosphate acyltransferase converts LPA into phosphatidic acid (PA or 1,2-diacyl-sn-glycerol 3-phosphate) by esterifying an acyl-group to the sn-2 position of the glycerol backbone. PA is then transferred to the inner mitochondrial membrane to continue cardiolipin synthesis. Fourth, magnesium-dependent phosphatidate cytidylyltransferase catalyzes the conversion of PA into CDP-diacylglycerol. Fifth, CDP-diacylglycerol--glycerol-3-phosphate 3-phosphatidyltransferase synthesizes phosphatidylglycerophosphate (PGP). Sixth, phosphatidylglycerophosphatase and protein-tyrosine phosphatase dephosphorylates PGP to form phosphatidylglycerol (PG). Last, cardiolipin synthase catalyzes the synthesis of cardiolipin by transferring a phosphatidyl group from a second CDP-diacylglycerol to PG. It requires a divalent metal cation cofactor.

Proteins:
Glycerol-3-phosphate dehydrogenase [NAD(+)], cytoplasmic (Gpd1, P13707); Glycerol-3-phosphate dehydrogenase [NAD(+)], cytoplasmic (Gpd1, Q5DTS5); 1-Acyl-sn-glycerol-3-phosphate acyltransferase epsilon (Agpat5, Q9D1E8); 1-acyl-sn-glycerol-3-phosphate acyltransferase epsilon (Agpat5, Q8CGN6); Phosphatidate cytidylyltransferase 2 (Cds2, Q99L43); Phosphatidate cytidylyltransferase 2 (Cds2, Q6NSU1); CDP-diacylglycerol--glycerol-3-phosphate 3-phosphatidyltransferase, mitochondrial (Pgs1, Q8BHF7); CDP-diacylglycerol--glycerol-3-phosphate 3-phosphatidyltransferase, mitochondrial (Pgs1, Q8R4R7); Phosphatidylglycerophosphatase and protein-tyrosine phosphatase 1 (Ptpmt1, Q66GT5); Phosphatidylglycerophosphatase and protein-tyrosine phosphatase 1 (Ptpmt1, Q9D622); Glycerol-3-phosphate acyltransferase; Cardiolipin synthase

Genes in the diagram:
Gpam, Crls1

Metabolites:
CDP-DG(20:0/25:0); Coenzyme A; Cytidine monophosphate; Cytidine triphosphate; Dihydroxyacetone phosphate; Glycerol 3-phosphate; Hydrogen Ion; Isopentadecanoyl-CoA; NAD; NADH; PG(16:0/16:0); Phosphate; Pyrophosphate; Undecanoyl-CoA; Water

Reactions among these elements:
1. Dihydroxyacetone phosphate + NADH => Glycerol 3-phosphate + NAD; catalysed by Glycerol-3-phosphate dehydrogenase [NAD(+)], cytoplasmic (Gpd1)

References:
PMID 3027100, PMID 3755721, PMID 3015943, PMID 1721057, PMID 16682971, PMID 16141072